One subsystem of Leptolyngbya_sp.O-77 (paromita98/RECONSTRUCTION-OF-GENOME-SCALE-METABOLIC-MODEL), a genome-scale metabolic model of an organism or community that the file does not name: 8 reactions and 9 genes.

1. 4-hydroxybenzaldehyde:NAD+ oxidoreductase, EC 1.2.1.28
   H2O + NAD + p-Hydroxybenzaldehyde <=> 2 H+ + NADH + 4-Hydroxybenzoate  (cytosol)
   Genes: NZ_AP017367_1_2937647_2939080 or NZ_AP017367_1_3377048_3378463 or NZ_AP017367_1_3406046_3404757 or NZ_AP017367_1_834829_833447

2. Benzaldehyde:NAD+ oxidoreductase, EC 1.2.1.29
   H2O + NAD + Benzaldehyde <=> 2 H+ + NADH + Benzoate  (cytosol)
   Genes: NZ_AP017367_1_1610198_1608768 or NZ_AP017367_1_2937647_2939080 or NZ_AP017367_1_3377045_3378466 or NZ_AP017367_1_3406301_3404772 or NZ_AP017367_1_834844_833453

3. Phenylethylalcohol:NAD+ oxidoreductase, EC 1.1.1.1
   NAD + 2-phenylethanol <=> H+ + NADH + alpha-Tolualdehyde  (cytosol)
   Genes: NZ_AP017367_1_4647411_4644808

4. 4-Hydroxyphenylethanol:NAD+ oxidoreductase, EC 1.1.1.1
   NAD + Tyrosol <=> H+ + NADH + 4-Hydroxyphenylacetaldehyde  (cytosol)
   Genes: NZ_AP017367_1_4647411_4644808

5. p-Methylbenzaldehyde:NADP+ oxidoreductase, EC 1.2.1.28
   H2O + NADP + p-Tolualdehyde <=> 2 H+ + NADPH + Toluate  (cytosol)
   Genes: NZ_AP017367_1_2937647_2939080 or NZ_AP017367_1_3377048_3378463 or NZ_AP017367_1_3406046_3404757

6. rxn03934, EC 1.2.1.28
   H2O + NADP + o-Tolualdehyde <=> 2 H+ + NADPH + o-Toluate  (cytosol)
   Genes: NZ_AP017367_1_2937647_2939080 or NZ_AP017367_1_3377048_3378463 or NZ_AP017367_1_3406046_3404757

7. rxn03935, EC 1.2.1.28
   H2O + NADP + m-Tolualdehyde <=> 2 H+ + NADPH + m-toluate  (cytosol)
   Genes: NZ_AP017367_1_2937647_2939080 or NZ_AP017367_1_3377048_3378463 or NZ_AP017367_1_3406046_3404757

8. 3-hydroxybenzaldehyde:NAD+ oxidoreductase, EC 1.2.1.28
   H2O + NAD + 3-Hydroxybenzaldehyde <=> 2 H+ + NADH + 3-Hydroxybenzoate  (cytosol)
   Genes: NZ_AP017367_1_2937647_2939080 or NZ_AP017367_1_3377048_3378463 or NZ_AP017367_1_3406046_3404757 or NZ_AP017367_1_834829_833447

Subsystem: 1,3-dimethylbenzene degradation to 3-methylbenzoate